28091.9 (emmamglass/ProbioticsAndWomensHealth): Thiamine metabolism
Organism: Neisseria weaveri
8 reactions and 7 genes.
The model file names no subsystems; reactions are grouped by the subsystem or pathway that their identifiers have in BiGG, VMH, KEGG or MetaCyc, so a group may be only a fragment of its pathway.
Identifiers like nwe:SAMEA3174300_0412 are KEGG genes, often of other species, which seem to stand in for this genome's matching genes.

- Toxopyrimidine + ATP ⇌ ADP + H+ + 4-Amino-5-phosphomethyl-2-methylpyrimidine in the cytosol. Hydroxymethylpyrimidine Kinase (Phosphorylating) (EC 2.7.1.49), encoded by nwe:SAMEA3174300_0412.
- 4-Amino-5-phosphomethyl-2-methylpyrimidine + ATP ⇌ 4-Amino-2-methyl-5-diphosphomethylpyrimidine + ADP in the cytosol. Hydroxymethylpyrimidine Phosphokinase (EC 2.7.4.7), encoded by nwe:SAMEA3174300_0412.
- 4-Methyl-5--2-phosphoethyl-thiazole + H+ + 4-Amino-2-methyl-5-diphosphomethylpyrimidine ⇌ PPi + Thiamine phosphate in the cytosol. Tmp-Ppase (EC 2.5.1.3), encoded by nwe:SAMEA3174300_2057.
- Thiamine phosphate + ATP → ADP + TPP in the cytosol. ATP:thiamin-phosphate phosphotransferase (EC 2.7.4.16), encoded by nwe:SAMEA3174300_0121.
- H2O + TPP ⇌ Phosphate + H+ + Thiamine phosphate in the cytosol. Thiamin Diphosphate Phosphohydrolase (EC 3.6.1.15), encoded by psuu:Psuf_007680 or nwe:SAMEA3174300_1791.
- H2O + Thiamine phosphate → Thiamin + Phosphate + H+ in the cytosol. Rxnqt-4191.D (EC 3.1.3.-, 3.1.3.100, 3.1.3.2), encoded by psuu:Psuf_007680 or nwe:SAMEA3174300_1791.
- Pyruvate + H+ + Glyceraldehyde3-phosphate → CO2 + 1-deoxy-D-xylulose5-phosphate in the cytosol. 1-Deoxy-D-Xylulose-5-Phosphate Synthase (EC 2.2.1.7), encoded by nwe:SAMEA3174300_1563.
- Glycine → Iminoglycine + 2 H+ in the cytosol. glycine oxidase (EC 1.4.3.19), encoded by nwe:SAMEA3174300_1631.